Alanine, aspartate and glutamate metabolism in Nitratiruptor sp. (strain SB155-2)
Subsystem of Path2Models BMID000000140801, a genome-scale metabolic model of Nitratiruptor sp. (strain SB155-2). It holds 21 reactions and 38 genes.
The model assigns no subsystems; reactions are grouped by the KEGG pathway of their KEGG reaction, so a group may be only a fragment of its pathway. Arrows are two-way because the pipeline did not curate directions.

1. 5-phosphoribosylamine:diphosphate phospho-alpha-D-ribosyltransferase (glutamate-amidating) (MNXR55597_i), EC 2.4.2.14
   H2O + L-glutamine zwitterion + 5-phosphoribosyl diphosphate <=> diphosphate(3-) + 5-phosphonato-D-ribosylaminium(1-) + L-glutamate  (intracellular)
   Genes: NIS_1547 or MetaCyc_GHA5_1592_MONOMER

2. hydrogen-carbonate:L-glutamine amido-ligase (ADP-forming, carbamate-phosphorylating) (MNXR33037_i), EC 6.3.5.5
   H2O + 2 ATP + L-glutamine zwitterion + bicarbonate <=> 2 H(+) + carbamoyl phosphate(2-) + 2 ADP + L-glutamate + phosphate  (intracellular)
   Genes: NIS_0499 or NIS_0545 or NIS_1623 or MetaCyc_GHA5_573_MONOMER or MetaCyc_GHA5_1668_MONOMER

3. carbamoyl-phosphate:L-aspartate carbamoyltransferase (MNXR856_i), EC 2.1.3.2
   H(+) + N-carbamoyl-L-aspartate(2-) + phosphate <=> carbamoyl phosphate(2-) + L-aspartate(1-)  (intracellular)
   Genes: NIS_0376 or MetaCyc_GHA5_396_MONOMER

4. IMP:L-aspartate ligase (GDP-forming) (MNXR54990_i), EC 6.3.4.4
   H(+) + IMP(2-) + L-aspartate(1-) + GTP <=> 2 H(+) + GDP(2-) + N(6)-(1,2-dicarboxylatoethyl)-AMP(4-) + phosphate  (intracellular)
   Genes: NIS_1625 or MetaCyc_GHA5_1670_MONOMER

5. N6-(1,2-dicarboxyethyl)AMP AMP-lyase (fumarate-forming) (MNXR514_i), EC 4.3.2.2
   AMP + fumarate(2-) <=> N(6)-(1,2-dicarboxylatoethyl)-AMP(4-)  (intracellular)
   Genes: NIS_0054 or MetaCyc_GHA5_54_MONOMER

6. N-Acetyl-L-aspartate amidohydrolase (MNXR3690_i), EC 3.5.1.15
   H2O + N-acetyl-L-aspartate(2-) <=> acetate + L-aspartate(1-)  (intracellular)
   Genes: NIS_0887 or MetaCyc_GHA5_926_MONOMER

7. L-aspartate:L-glutamine amido-ligase (AMP-forming) (MNXR33036_i), EC 6.3.5.4
   H2O + ATP + L-glutamine zwitterion + L-aspartate(1-) <=> H(+) + diphosphate(3-) + AMP + L-asparagine zwitterion + L-glutamate  (intracellular)
   Genes: NIS_1441 or NIS_1648 or NIS_1453 or NIS_1200 or NIS_1201 or MetaCyc_GHA5_1486_MONOMER

8. L-Asparagine amidohydrolase (MNXR842_i), EC 3.5.1.1, 3.5.1.38, 3.5.5.4
   NH4(+) + L-aspartate(1-) <=> L-asparagine zwitterion + H2O  (intracellular)
   Genes: NIS_1453 or NIS_1441 or NIS_1648 or MetaCyc_GHA5_1498_MONOMER

9. L-aspartate:ammonia ligase (AMP-forming) (MNXR844_i), EC 6.3.1.1, 6.3.5.4
   H(+) + diphosphate(3-) + AMP + L-asparagine zwitterion <=> NH4(+) + ATP + L-aspartate(1-)  (intracellular)
   Genes: NIS_1441 or NIS_1453 or NIS_1648 or MetaCyc_GHA5_1486_MONOMER

10. L-Aspartic acid:oxygen oxidoreductase (deaminating) (MNXR863_i), EC 1.4.3.15, 1.4.3.16, 1.4.3.2
   H2O + dioxygen + L-aspartate(1-) <=> NH4(+) + hydrogen peroxide + oxaloacetate  (intracellular)
   Genes: NIS_1341

11. L-glutamate:NAD+ oxidoreductase (deaminating) (MNXR32818_i), EC 1.4.1.2, 1.4.1.3, 1.4.1.4
   H2O + NAD(+) + L-glutamate <=> H(+) + NADH(2-) + NH4(+) + 2-oxoglutarate  (intracellular)
   Genes: NIS_1634 or NIS_0815 or NIS_1200 or NIS_1201

12. L-Aspartate:2-oxoglutarate aminotransferase (MNXR32641_i), EC 2.6.1.1
   oxaloacetate + L-glutamate <=> 2-oxoglutarate + L-aspartate(1-)  (intracellular)
   Genes: NIS_0815 or MetaCyc_GHA5_852_MONOMER or MetaCyc_GHA5_1599_MONOMER

13. L-Glutamate:NADP+ oxidoreductase (transaminating) (MNXR31609_i), EC 1.4.1.13
   H(+) + 2-oxoglutarate + L-glutamine zwitterion + NADPH <=> NADP(+) + 2 L-glutamate  (intracellular)
   Genes: NIS_1200 or NIS_1201 or NIS_0815 or NIS_1634 or NIS_1441 or NIS_1648 or MetaCyc_GHA5_1239_MONOMER or MetaCyc_GHA5_1240_MONOMER

14. L-glutamate:NAD+ oxidoreductase (transaminating) (MNXR31608_i), EC 1.4.1.14
   H(+) + NADH(2-) + 2-oxoglutarate + L-glutamine zwitterion <=> NAD(+) + 2 L-glutamate  (intracellular)
   Genes: NIS_1200 or NIS_1201 or NIS_0815 or NIS_1634 or NIS_1441 or NIS_1648

15. L-Glutamate:ammonia ligase (ADP-forming) (MNXR32767_i), EC 6.3.1.2
   H(+) + L-glutamine zwitterion + ADP + phosphate <=> NH4(+) + ATP + L-glutamate  (intracellular)
   Genes: NIS_1519 or MetaCyc_GHA5_1564_MONOMER

16. L-glutamine:D-fructose-6-phosphate isomerase (deaminating) (MNXR37162_i), EC 2.6.1.16
   L-glutamine zwitterion + beta-D-fructofuranose 6-phosphate(2-) <=> 2-ammonio-2-deoxy-D-glucopyranose 6-phosphate(1-) + L-glutamate  (intracellular)
   Genes: NIS_0647 or NIS_0122 or MetaCyc_GHA5_675_MONOMER

17. L-Glutamine amidohydrolase (MNXR32746_i), EC 1.4.1.13, 1.4.7.1, 3.5.1.2, 3.5.1.38, 4.3.3.6, 6.3.5.4, 6.3.5.5
   H2O + L-glutamine zwitterion <=> NH4(+) + L-glutamate  (intracellular)
   Genes: NIS_1519 or MetaCyc_GHA5_573_MONOMER or MetaCyc_GHA5_1239_MONOMER or MetaCyc_GHA5_1240_MONOMER or MetaCyc_GHA5_1486_MONOMER or MetaCyc_GHA5_1668_MONOMER

18. L-Glutamate:NADP+ oxidoreductase (deaminating) (MNXR33333_i), EC 1.4.1.13, 1.4.1.2, 1.4.1.3, 1.4.1.4
   H2O + NADP(+) + L-glutamate <=> H(+) + NH4(+) + 2-oxoglutarate + NADPH  (intracellular)
   Genes: NIS_0815 or NIS_1200 or NIS_1201 or NIS_1634 or MetaCyc_GHA5_1239_MONOMER or MetaCyc_GHA5_1240_MONOMER

19. L-Alanine:2-oxoglutarate aminotransferase (MNXR32635_i), EC 2.6.1.2
   pyruvate + L-glutamate <=> 2-oxoglutarate + L-alanine zwitterion  (intracellular)
   Genes: NIS_0815

20. L-Citrulline:L-aspartate ligase (AMP-forming) (MNXR783_i), EC 6.3.4.5
   H(+) + diphosphate(3-) + AMP + (N(omega)-L-arginino)succinate(1-) <=> L-citrulline zwitterion + ATP + L-aspartate(1-)  (intracellular)
   Genes: NIS_0998 or MetaCyc_GHA5_1037_MONOMER

21. 2-(Nomega-L-arginino)succinate arginine-lyase (fumarate-forming) (MNXR782_i), EC 4.3.2.1
   L-argininium(1+) + fumarate(2-) <=> (N(omega)-L-arginino)succinate(1-)  (intracellular)
   Genes: NIS_0657 or MetaCyc_GHA5_690_MONOMER